# Microbial metabolism in diverse environments - Cutibacterium acnes HL096PA1
KEGG pathway pach01120
Organism: Cutibacterium acnes HL096PA1 (Prokaryotes > Bacteria > Actinomycetota > Cutibacterium)
Genes are placed on KEGG's reference pathway by orthology. The organism may not use every step.
Class: Pathway map

Pentose phosphate pathway (Pentose phosphate cycle) (module M00004, complete in this genome)
1) beta-D-Glucose 6-phosphate <=> D-Glucono-1,5-lactone 6-phosphate. beta-D-Glucose 6-phosphate + NADP+ <=> D-Glucono-1,5-lactone 6-phosphate + NADPH + H+ (R02736, EC 1.1.1.363, 1.1.1.49). Catalysed by glucose-6-phosphate 1-dehydrogenase: PAGK_0619. Alternatively: beta-D-Glucose 6-phosphate + NAD+ <=> D-Glucono-1,5-lactone 6-phosphate + NADH + H+ (R10907, EC 1.1.1.363). Catalysed by glucose-6-phosphate 1-dehydrogenase: PAGK_0619.
2) D-Glucono-1,5-lactone 6-phosphate <=> 6-Phospho-D-gluconate. D-Glucono-1,5-lactone 6-phosphate + H2O <=> 6-Phospho-D-gluconate (R02035, EC 3.1.1.31). Catalysed by 6-phosphogluconolactonase: PAGK_0617; 6-phosphogluconolactonase: PAGK_0655.
3) 6-Phospho-D-gluconate <=> D-Ribulose 5-phosphate. 6-Phospho-D-gluconate + NADP+ <=> D-Ribulose 5-phosphate + CO2 + NADPH + H+ (R01528, EC 1.1.1.44). Catalysed by 6-phosphogluconate dehydrogenase: PAGK_0590. Alternatively: 6-Phospho-D-gluconate + NAD+ <=> D-Ribulose 5-phosphate + CO2 + NADH + H+ (R10221, EC 1.1.1.343). Catalysed by 6-phosphogluconate dehydrogenase: PAGK_0590.
4) D-Ribulose 5-phosphate <=> D-Xylulose 5-phosphate (R01529, EC 5.1.3.1). Catalysed by ribulose-phosphate 3-epimerase: PAGK_0953.
5) From the product of step 3: D-Ribulose 5-phosphate <=> D-Ribose 5-phosphate. D-Ribose 5-phosphate <=> D-Ribulose 5-phosphate (R01056, EC 5.3.1.6). Catalysed by ribose 5-phosphate isomerase B: PAGK_0595, PAGK_2232.
6) D-Ribose 5-phosphate + D-Xylulose 5-phosphate <=> Sedoheptulose 7-phosphate + D-Glyceraldehyde 3-phosphate. Sedoheptulose 7-phosphate + D-Glyceraldehyde 3-phosphate <=> D-Ribose 5-phosphate + D-Xylulose 5-phosphate (R01641, EC 2.2.1.1). Catalysed by transketolase: PAGK_2226.
7) Sedoheptulose 7-phosphate + D-Glyceraldehyde 3-phosphate <=> D-Erythrose 4-phosphate + D-Fructose 6-phosphate (R08575, EC 2.2.1.2). Catalysed by transaldolase: PAGK_0471.
8) D-Erythrose 4-phosphate + D-Xylulose 5-phosphate <=> D-Fructose 6-phosphate + D-Glyceraldehyde 3-phosphate. D-Fructose 6-phosphate + D-Glyceraldehyde 3-phosphate <=> D-Erythrose 4-phosphate + D-Xylulose 5-phosphate (R01067, EC 2.2.1.1). Catalysed by transketolase: PAGK_2226.
9) D-Fructose 6-phosphate <=> alpha-D-Glucose 6-phosphate. alpha-D-Glucose 6-phosphate <=> D-Fructose 6-phosphate (R13199, EC 5.3.1.9). Catalysed by glucose-6-phosphate isomerase: PAGK_2030.
10) alpha-D-Glucose 6-phosphate <=> beta-D-Glucose 6-phosphate (R02739, EC 5.1.3.15, 5.3.1.9). Catalysed by glucose-6-phosphate 1-epimerase: PAGK_1964; glucose-6-phosphate isomerase: PAGK_2030.

Reductive citrate cycle (Arnon-Buchanan cycle) (module M00173, partly present)
1) Acetyl-CoA <=> Pyruvate. 2 Reduced ferredoxin + Acetyl-CoA + CO2 + 2 H+ <=> 2 Oxidized ferredoxin + Pyruvate + CoA (R01196, EC 1.2.7.1, 1.2.7.11). Catalysed by 2-oxoglutarate/2-oxoacid ferredoxin oxidoreductase subunit alpha: PAGK_1819; 2-oxoglutarate/2-oxoacid ferredoxin oxidoreductase subunit beta: PAGK_1820; pyruvate-ferredoxin/flavodoxin oxidoreductase: PAGK_0190. Alternatively: Pyruvate + CoA + Oxidized flavodoxin <=> Acetyl-CoA + CO2 + Reduced flavodoxin (R10866, EC 1.2.8.1). Catalysed by pyruvate-ferredoxin/flavodoxin oxidoreductase: PAGK_0190.
2) Pyruvate <=> Phosphoenolpyruvate. ATP + Pyruvate + Orthophosphate <=> AMP + Phosphoenolpyruvate + Diphosphate (R00206, EC 2.7.9.1). Catalysed by pyruvate, orthophosphate dikinase: PAGK_1960.
3) Phosphoenolpyruvate <=> Oxaloacetate. Reaction R00345. No gene is listed for this step.
4) Oxaloacetate <=> (S)-Malate. (S)-Malate + NAD+ <=> Oxaloacetate + NADH + H+ (R00342, EC 1.1.1.37). Catalysed by malate dehydrogenase: PAGK_1669.
5) (S)-Malate <=> Fumarate. (S)-Malate <=> Fumarate + H2O (R01082, EC 4.2.1.2). Catalysed by fumarate hydratase, class II: PAGK_2201.
6) Fumarate <=> Succinate. Quinone + Succinate <=> Hydroquinone + Fumarate (R02164, EC 1.3.5.1). Catalysed by succinate dehydrogenase flavoprotein subunit: PAGK_0746, PAGK_1203; succinate dehydrogenase iron-sulfur subunit: PAGK_0747, PAGK_1202; succinate dehydrogenase cytochrome b subunit: PAGK_0745, PAGK_1204.
7) Succinate <=> Succinyl-CoA. ATP + Succinate + CoA <=> ADP + Orthophosphate + Succinyl-CoA (R00405, EC 6.2.1.5). Catalysed by succinyl-CoA synthetase alpha subunit: PAGK_1683; succinyl-CoA synthetase beta subunit: PAGK_1684.
8) Succinyl-CoA <=> 2-Oxoglutarate. 2 Reduced ferredoxin + Succinyl-CoA + CO2 + 2 H+ <=> 2 Oxidized ferredoxin + 2-Oxoglutarate + CoA (R01197, EC 1.2.7.11, 1.2.7.3). Catalysed by 2-oxoglutarate/2-oxoacid ferredoxin oxidoreductase subunit alpha: PAGK_1819; 2-oxoglutarate/2-oxoacid ferredoxin oxidoreductase subunit beta: PAGK_1820.
9) 2-Oxoglutarate <=> Isocitrate. Isocitrate + NADP+ <=> 2-Oxoglutarate + CO2 + NADPH + H+ (R00267, EC 1.1.1.42). Catalysed by isocitrate dehydrogenase: PAGK_1667.
10) Isocitrate <=> cis-Aconitate. Isocitrate <=> cis-Aconitate + H2O (R01900, EC 4.2.1.3). Catalysed by aconitate hydratase A / 2-methylisocitrate dehydratase: PAGK_1090.
11) cis-Aconitate <=> Citrate. Citrate <=> cis-Aconitate + H2O (R01325, EC 4.2.1.3). Catalysed by aconitate hydratase A / 2-methylisocitrate dehydratase: PAGK_1090.
12) Citrate <=> (3S)-Citryl-CoA. Reaction R01322. No gene is listed for this step.
13) (3S)-Citryl-CoA <=> Oxaloacetate + Acetyl-CoA. Reaction R00354. No gene is listed for this step.

Reductive pentose phosphate cycle (Calvin cycle) (module M00165, partly present)
1) CO2 + D-Ribulose 1,5-bisphosphate <=> 3-Phospho-D-glycerate. Reaction R00024. No gene is listed for this step.
2) 3-Phospho-D-glycerate <=> 3-Phospho-D-glyceroyl phosphate. ATP + 3-Phospho-D-glycerate <=> ADP + 3-Phospho-D-glyceroyl phosphate (R01512, EC 2.7.2.3). Catalysed by phosphoglycerate kinase: PAGK_1317.
3) 3-Phospho-D-glyceroyl phosphate <=> D-Glyceraldehyde 3-phosphate. D-Glyceraldehyde 3-phosphate + Orthophosphate + NAD+ <=> 3-Phospho-D-glyceroyl phosphate + NADH + H+ (R01061, EC 1.2.1.12). Catalysed by glyceraldehyde 3-phosphate dehydrogenase (phosphorylating): PAGK_1318.
4) D-Glyceraldehyde 3-phosphate <=> Glycerone phosphate (R01015, EC 5.3.1.1). Catalysed by triosephosphate isomerase (TIM): PAGK_1316.
5) D-Glyceraldehyde 3-phosphate + Glycerone phosphate <=> D-Fructose 1,6-bisphosphate. D-Fructose 1,6-bisphosphate <=> Glycerone phosphate + D-Glyceraldehyde 3-phosphate (R01068, EC 4.1.2.13). Catalysed by fructose-bisphosphate aldolase, class I: PAGK_1936; fructose-bisphosphate aldolase, class II: PAGK_1924.
6) D-Fructose 1,6-bisphosphate <=> D-Fructose 6-phosphate. Reaction R00762. No gene is listed for this step.
7) D-Fructose 6-phosphate + D-Glyceraldehyde 3-phosphate <=> D-Erythrose 4-phosphate + D-Xylulose 5-phosphate. Reaction R01067 (PAGK_2226), as in step 8 of module M00004.
8) D-Erythrose 4-phosphate + Glycerone phosphate <=> Sedoheptulose 1,7-bisphosphate. Sedoheptulose 1,7-bisphosphate <=> Glycerone phosphate + D-Erythrose 4-phosphate (R01829, EC 4.1.2.13). Catalysed by fructose-bisphosphate aldolase, class I: PAGK_1936; fructose-bisphosphate aldolase, class II: PAGK_1924.
9) From the product of step 7: D-Erythrose 4-phosphate + D-Fructose 6-phosphate <=> Sedoheptulose 7-phosphate + D-Glyceraldehyde 3-phosphate. Reaction R08575 (PAGK_0471), as in step 7 of module M00004.
10) From the product of step 8: Sedoheptulose 1,7-bisphosphate <=> Sedoheptulose 7-phosphate. Reaction R01845. No gene is listed for this step.
11) Sedoheptulose 7-phosphate + D-Glyceraldehyde 3-phosphate <=> D-Ribose 5-phosphate + D-Xylulose 5-phosphate. Reaction R01641 (PAGK_2226), as in step 6 of module M00004.
12) D-Ribose 5-phosphate <=> D-Ribulose 5-phosphate. Reaction R01056 (PAGK_0595, PAGK_2232), as in step 5 of module M00004.
13) From the product of step 11: D-Xylulose 5-phosphate <=> D-Ribulose 5-phosphate. Reaction R01529 (PAGK_0953), as in step 4 of module M00004.
14) D-Ribulose 5-phosphate <=> D-Ribulose 1,5-bisphosphate. Reaction R01523. No gene is listed for this step.

Denitrification, nitrate => nitrogen (module M00529, partly present)
1) Nitrate <=> Nitrite. Nitrite + Acceptor + H2O <=> Nitrate + Reduced acceptor (R00798, EC 1.7.99.-). Catalysed by nitrate reductase / nitrite oxidoreductase, alpha subunit: PAGK_0528; nitrate reductase / nitrite oxidoreductase, beta subunit: PAGK_0527; nitrate reductase gamma subunit: PAGK_0525.
2) Nitrite <=> Nitric oxide. Nitric oxide + H2O + Ferricytochrome c <=> Nitrite + Ferrocytochrome c + H+ (R00783, EC 1.7.2.1). Catalysed by nitrite reductase (NO-forming): PAGK_0092. Alternatively: Nitric oxide + H2O + Oxidized azurin <=> Nitrite + Reduced azurin + H+ (R00785, EC 1.7.2.1). Catalysed by nitrite reductase (NO-forming): PAGK_0092.
3) Nitric oxide <=> Nitrous oxide. 2 Nitric oxide + 2 Ferrocytochrome c + 2 H+ <=> Nitrous oxide + 2 Ferricytochrome c + H2O (R00294, EC 1.7.2.5). Catalysed by nitric oxide reductase subunit B: PAGK_1889.
4) Nitrous oxide <=> Nitrogen. Reaction R02804. No gene is listed for this step.

Ascorbate degradation, ascorbate => D-xylulose-5P (module M00550, partly present)
1) Ascorbate <=> L-Ascorbate 6-phosphate. Protein N(pi)-phospho-L-histidine + Ascorbate <=> Protein histidine + L-Ascorbate 6-phosphate (R07671, EC 2.7.1.194). Catalysed by ascorbate PTS system EIIC component: PAGK_0462.
2) L-Ascorbate 6-phosphate <=> 3-Dehydro-L-gulonate 6-phosphate. Reaction R07677. No gene is listed for this step.
3) 3-Dehydro-L-gulonate 6-phosphate <=> L-Xylulose 5-phosphate. 3-Dehydro-L-gulonate 6-phosphate + H+ <=> L-Xylulose 5-phosphate + CO2 (R07125, EC 4.1.1.85). Catalysed by 3-dehydro-L-gulonate-6-phosphate decarboxylase: PAGK_1269.
4) L-Xylulose 5-phosphate <=> L-Ribulose 5-phosphate. L-Ribulose 5-phosphate <=> L-Xylulose 5-phosphate (R03244, EC 5.1.3.22). Catalysed by L-ribulose-5-phosphate 3-epimerase: PAGK_1268.
5) L-Ribulose 5-phosphate <=> D-Xylulose 5-phosphate (R05850, EC 5.1.3.4). Catalysed by L-ribulose-5-phosphate 4-epimerase: PAGK_1267, PAGK_2233.

Semi-phosphorylative Entner-Doudoroff pathway, gluconate => glycerate-3P (module M00308, partly present)
1) D-Gluconic acid <=> 2-Dehydro-3-deoxy-D-gluconate. Reaction R01538. No gene is listed for this step.
2) 2-Dehydro-3-deoxy-D-gluconate <=> 2-Dehydro-3-deoxy-6-phospho-D-gluconate. ATP + 2-Dehydro-3-deoxy-D-gluconate <=> ADP + 2-Dehydro-3-deoxy-6-phospho-D-gluconate (R01541, EC 2.7.1.45). Catalysed by 2-dehydro-3-deoxygluconokinase: PAGK_0390, PAGK_1266.
3) 2-Dehydro-3-deoxy-6-phospho-D-gluconate <=> D-Glyceraldehyde 3-phosphate + Pyruvate (R05605, EC 4.1.2.14). Catalysed by 2-dehydro-3-deoxyphosphogluconate aldolase / (4S)-4-hydroxy-2-oxoglutarate aldolase: PAGK_0391, PAGK_2032.
4) D-Glyceraldehyde 3-phosphate <=> 3-Phospho-D-glyceroyl phosphate. Reaction R01061 (PAGK_1318), as in step 3 of module M00165.
5) 3-Phospho-D-glyceroyl phosphate <=> 3-Phospho-D-glycerate. Reaction R01512 (PAGK_1317), as in step 2 of module M00165.

Further reactions
- Acetyl-CoA <=> Malonyl-CoA. ATP + Acetyl-CoA + HCO3- <=> ADP + Orthophosphate + Malonyl-CoA (R00742, EC 6.4.1.2). Catalysed by acetyl-CoA/propionyl-CoA/long-chain acyl-CoA carboxylase, biotin carboxylase, biotin carboxyl carrier protein: PAGK_1648.
- Propanoyl-CoA <=> (S)-Methylmalonyl-CoA. ATP + Propanoyl-CoA + HCO3- <=> ADP + Orthophosphate + (S)-Methylmalonyl-CoA (R01859, EC 6.4.1.3). Catalysed by acetyl-CoA/propionyl-CoA/long-chain acyl-CoA carboxylase, biotin carboxylase, biotin carboxyl carrier protein: PAGK_1648; propionyl-CoA/long-chain acyl-CoA carboxylase carboxyl transferase subunit: PAGK_1636.
- (S)-Methylmalonyl-CoA <=> (R)-Methylmalonyl-CoA. (R)-Methylmalonyl-CoA <=> (S)-Methylmalonyl-CoA (R02765, EC 5.1.99.1). Catalysed by methylmalonyl-CoA/ethylmalonyl-CoA epimerase: PAGK_1049.
- (R)-Methylmalonyl-CoA <=> Succinyl-CoA (R00833, EC 5.4.99.2). Catalysed by methylmalonyl-CoA mutase: PAGK_1532, PAGK_1533.
- 3-Methylfumaryl-CoA <=> (3S)-Citramalyl-CoA. 3-Methylfumaryl-CoA + H2O <=> (3S)-Citramalyl-CoA (R09282, EC 4.2.1.153). Catalysed by 3-methylfumaryl-CoA hydratase: PAGK_2083.
- (2S)-Ethylmalonyl-CoA <=> (2R)-Ethylmalonyl-CoA (R09979, EC 5.1.99.1). Catalysed by methylmalonyl-CoA/ethylmalonyl-CoA epimerase: PAGK_1049.
- Oxaloacetate + Acetyl-CoA <=> Citrate. Citrate + CoA <=> Acetyl-CoA + H2O + Oxaloacetate (R00351, EC 2.3.3.1). Catalysed by citrate synthase: PAGK_0759, PAGK_2181.
- Isocitrate <=> Oxalosuccinate. Isocitrate + NADP+ <=> Oxalosuccinate + NADPH + H+ (R01899, EC 1.1.1.42). Catalysed by isocitrate dehydrogenase: PAGK_1667.
- Oxalosuccinate <=> 2-Oxoglutarate. Oxalosuccinate <=> 2-Oxoglutarate + CO2 (R00268, EC 1.1.1.42). Catalysed by isocitrate dehydrogenase: PAGK_1667.
- 2-Oxoglutarate <=> L-Glutamate. L-Glutamate + NADP+ + H2O <=> 2-Oxoglutarate + Ammonia + NADPH + H+ (R00248, EC 1.4.1.13, 1.4.1.4). Catalysed by glutamate dehydrogenase (NADP+): PAGK_0665; glutamate synthase (NADPH) large chain: PAGK_1019; glutamate synthase (NADPH) small chain: PAGK_1018.
- 5-Oxopentanoate <=> Glutarate. 5-Oxopentanoate + NAD+ + H2O <=> Glutarate + NADH + H+ (R02401, EC 1.2.1.20). Catalysed by succinate-semialdehyde dehydrogenase / glutarate-semialdehyde dehydrogenase: PAGK_0076.
- Glycine <=> L-Serine. 5,10-Methylenetetrahydrofolate + Glycine + H2O <=> Tetrahydrofolate + L-Serine (R00945, EC 2.1.2.1). Catalysed by glycine hydroxymethyltransferase: PAGK_0389.
- Hydroxypyruvate <=> D-Glycerate. D-Glycerate + NAD+ <=> Hydroxypyruvate + NADH + H+ (R01388, EC 1.1.1.26). Catalysed by glyoxylate reductase: PAGK_2155.
- D-Glycerate <=> 2-Phospho-D-glycerate. D-Glycerate + ATP <=> 2-Phospho-D-glycerate + ADP (R08572, EC 2.7.1.165). Catalysed by glycerate 2-kinase: PAGK_2208.
- 2-Phospho-D-glycerate <=> Phosphoenolpyruvate. 2-Phospho-D-glycerate <=> Phosphoenolpyruvate + H2O (R00658, EC 4.2.1.11). Catalysed by enolase 1/2/3: PAGK_0565.
- trans-Cinnamate <=> cis-3-(3-Carboxyethenyl)-3,5-cyclohexadiene-1,2-diol. trans-Cinnamate + Oxygen + NADH + H+ <=> cis-3-(3-Carboxyethenyl)-3,5-cyclohexadiene-1,2-diol + NAD+ (R06783, EC 1.14.12.19). Catalysed by 3-phenylpropionate/trans-cinnamate dioxygenase ferredoxin component: PAGK_0633.
- Formate + Tetrahydrofolate <=> 10-Formyltetrahydrofolate. Tetrahydrofolate + Formate + ATP <=> ADP + Orthophosphate + 10-Formyltetrahydrofolate (R00943, EC 6.3.4.3). Catalysed by formate--tetrahydrofolate ligase: PAGK_0045.
- 10-Formyltetrahydrofolate <=> 5,10-Methenyltetrahydrofolate. 5,10-Methenyltetrahydrofolate + H2O <=> 10-Formyltetrahydrofolate + H+ (R01655, EC 3.5.4.9). Catalysed by methylenetetrahydrofolate dehydrogenase (NADP+) / methenyltetrahydrofolate cyclohydrolase: PAGK_1672.
- 5,10-Methenyltetrahydrofolate <=> 5,10-Methylenetetrahydrofolate. 5,10-Methylenetetrahydrofolate + NADP+ <=> 5,10-Methenyltetrahydrofolate + NADPH (R01220, EC 1.5.1.5). Catalysed by methylenetetrahydrofolate dehydrogenase (NADP+) / methenyltetrahydrofolate cyclohydrolase: PAGK_1672.
- (2R)-3-Sulfolactate <=> 3-Sulfopyruvate. (2R)-3-Sulfolactate + NAD+ <=> 3-Sulfopyruvate + NADH + H+ (R07136, EC 1.1.1.37). Catalysed by malate dehydrogenase: PAGK_1669.
- L-Aspartate <=> 4-Phospho-L-aspartate. ATP + L-Aspartate <=> ADP + 4-Phospho-L-aspartate (R00480, EC 2.7.2.4). Catalysed by aspartate kinase: PAGK_2047.
- 4-Phospho-L-aspartate <=> L-Aspartate 4-semialdehyde. L-Aspartate 4-semialdehyde + Orthophosphate + NADP+ <=> 4-Phospho-L-aspartate + NADPH + H+ (R02291, EC 1.2.1.11). Catalysed by aspartate-semialdehyde dehydrogenase: PAGK_0340.
- D-Galacturonate <=> D-Tagaturonate (R01983, EC 5.3.1.12). Catalysed by glucuronate isomerase: PAGK_2237.
- 3-Oxopropanoate <=> Acetyl-CoA. 3-Oxopropanoate + CoA + NAD+ <=> Acetyl-CoA + CO2 + NADH + H+ (R00705, EC 1.2.1.18, 1.2.1.27). Catalysed by malonate-semialdehyde dehydrogenase (acetylating) / methylmalonate-semialdehyde dehydrogenase: PAGK_0478.
- 3-Oxopropanoate <=> Acetyl-CoA. 3-Oxopropanoate + CoA + NADP+ <=> Acetyl-CoA + CO2 + NADPH + H+ (R00706, EC 1.2.1.18). Catalysed by malonate-semialdehyde dehydrogenase (acetylating) / methylmalonate-semialdehyde dehydrogenase: PAGK_0478.
- D-Fructose 6-phosphate <=> D-Fructose 1,6-bisphosphate. ATP + D-Fructose 6-phosphate <=> ADP + D-Fructose 1,6-bisphosphate (R00756, EC 2.7.1.11). Catalysed by 6-phosphofructokinase 1: PAGK_2171; 6-phosphofructokinase 2: PAGK_0148; ATP-dependent phosphofructokinase / diphosphate-dependent phosphofructokinase: PAGK_0090.
- Nitrate <=> Nitrite. Nitrate + Hydroquinone <=> Nitrite + Quinone + H2O (R09497, EC 1.7.5.1). Catalysed by nitrate reductase / nitrite oxidoreductase, alpha subunit: PAGK_0528; nitrate reductase / nitrite oxidoreductase, beta subunit: PAGK_0527; nitrate reductase gamma subunit: PAGK_0525.
- (Z)-But-2-ene-1,2,3-tricarboxylate <=> (2S,3R)-3-Hydroxybutane-1,2,3-tricarboxylate. (2S,3R)-3-Hydroxybutane-1,2,3-tricarboxylate <=> (Z)-But-2-ene-1,2,3-tricarboxylate + H2O (R04425, EC 4.2.1.99). Catalysed by aconitate hydratase A / 2-methylisocitrate dehydratase: PAGK_1090.
- Glycolate <=> Glyoxylate. Glycolate + NAD+ <=> Glyoxylate + NADH + H+ (R00717, EC 1.1.1.26). Catalysed by glyoxylate reductase: PAGK_2155.
- Succinate <=> Succinyl-CoA. Succinyl-CoA + Acetate <=> Acetyl-CoA + Succinate (R10343, EC 2.8.3.18). Catalysed by succinyl-CoA:acetate CoA-transferase: PAGK_1965.
- Pyruvate <=> Phosphoenolpyruvate. ATP + Pyruvate <=> ADP + Phosphoenolpyruvate (R00200, EC 2.7.1.40). Catalysed by pyruvate kinase: PAGK_1359.
- Pyruvate <=> Acetyl-CoA. Pyruvate + CoA + NAD+ <=> Acetyl-CoA + CO2 + NADH + H+ (R00209, EC 1.2.1.104). Catalysed by pyruvate dehydrogenase E1 component: PAGK_1163; dihydrolipoyl dehydrogenase: PAGK_0927; pyruvate dehydrogenase E2 component (dihydrolipoyllysine-residue acetyltransferase): PAGK_1436.
- Succinate semialdehyde <=> Succinate. Succinate semialdehyde + NAD+ + H2O <=> Succinate + NADH + H+ (R00713, EC 1.2.1.16). Catalysed by succinate-semialdehyde dehydrogenase / glutarate-semialdehyde dehydrogenase: PAGK_0076.
- Succinate semialdehyde <=> Succinate. Succinate semialdehyde + NADP+ + H2O <=> Succinate + NADPH + H+ (R00714, EC 1.2.1.16, 1.2.1.79). Catalysed by succinate-semialdehyde dehydrogenase / glutarate-semialdehyde dehydrogenase: PAGK_0076.
- L-Glutamate <=> L-Glutamine. 2 L-Glutamate + NADP+ <=> L-Glutamine + 2-Oxoglutarate + NADPH + H+ (R00114, EC 1.4.1.13). Catalysed by glutamate synthase (NADPH) large chain: PAGK_1019; glutamate synthase (NADPH) small chain: PAGK_1018.
- L-Glutamate <=> 2-Oxoglutarate. L-Glutamate + NAD+ + H2O <=> 2-Oxoglutarate + Ammonia + NADH + H+ (R00243, EC 1.4.1.2). Catalysed by glutamate dehydrogenase: PAGK_0853.
- 2-Oxoglutarate <=> Succinyl-CoA. 2-Oxoglutarate + CoA + NAD+ <=> Succinyl-CoA + CO2 + NADH + H+ (R08549, EC 1.2.1.105). Catalysed by dihydrolipoyl dehydrogenase: PAGK_0927; multifunctional 2-oxoglutarate metabolism enzyme: PAGK_0894.
- L-Glutamate <=> L-Glutamyl-tRNA(Glu). tRNA(Glu) + L-Glutamate + ATP <=> L-Glutamyl-tRNA(Glu) + Diphosphate + AMP (R05578, EC 6.1.1.17). Catalysed by glutamyl-tRNA synthetase: PAGK_0798, PAGK_1788.
- L-Glutamyl-tRNA(Glu) <=> (S)-4-Amino-5-oxopentanoate. L-Glutamyl-tRNA(Glu) + NADPH + H+ <=> (S)-4-Amino-5-oxopentanoate + tRNA(Glu) + NADP+ (R04109, EC 1.2.1.70). Catalysed by glutamyl-tRNA reductase: PAGK_0330.
- (S)-4-Amino-5-oxopentanoate <=> 5-Aminolevulinate. 5-Aminolevulinate <=> (S)-4-Amino-5-oxopentanoate (R02272, EC 5.4.3.8). Catalysed by glutamate-1-semialdehyde 2,1-aminomutase: PAGK_0324.
- 5-Aminolevulinate <=> Porphobilinogen. 2 5-Aminolevulinate <=> Porphobilinogen + 2 H2O (R00036, EC 4.2.1.24). Catalysed by porphobilinogen synthase: PAGK_0325.
- Porphobilinogen <=> Hydroxymethylbilane. 4 Porphobilinogen + H2O <=> Hydroxymethylbilane + 4 Ammonia (R00084, EC 2.5.1.61). Catalysed by hydroxymethylbilane synthase: PAGK_0327.
- Hydroxymethylbilane <=> Uroporphyrinogen III. Hydroxymethylbilane <=> Uroporphyrinogen III + H2O (R03165, EC 4.2.1.75). Catalysed by uroporphyrinogen-III synthase: PAGK_0326; uroporphyrinogen III methyltransferase / synthase: PAGK_0344.
- Uroporphyrinogen III <=> Precorrin 2. 2 S-Adenosyl-L-methionine + Uroporphyrinogen III <=> 2 S-Adenosyl-L-homocysteine + Precorrin 2 (R03194, EC 2.1.1.107). Catalysed by uroporphyrin-III C-methyltransferase: PAGK_0454; uroporphyrinogen III methyltransferase / synthase: PAGK_0344.
- 3-Phospho-D-glycerate <=> 3-Phosphonooxypyruvate. 3-Phospho-D-glycerate + NAD+ <=> 3-Phosphonooxypyruvate + NADH + H+ (R01513, EC 1.1.1.95). Catalysed by D-3-phosphoglycerate dehydrogenase / 2-oxoglutarate reductase: PAGK_0882.
- D-Fructose 6-phosphate <=> D-Fructose 1,6-bisphosphate. Diphosphate + D-Fructose 6-phosphate <=> Orthophosphate + D-Fructose 1,6-bisphosphate (R00764, EC 2.7.1.90). Catalysed by diphosphate-dependent phosphofructokinase: PAGK_1063; ATP-dependent phosphofructokinase / diphosphate-dependent phosphofructokinase: PAGK_0090.
- D-Ribose 5-phosphate <=> 5-Phospho-alpha-D-ribose 1-diphosphate. ATP + D-Ribose 5-phosphate <=> AMP + 5-Phospho-alpha-D-ribose 1-diphosphate (R01049, EC 2.7.6.1). Catalysed by ribose-phosphate pyrophosphokinase: PAGK_0550.
- L-Serine <=> O-Acetyl-L-serine. L-Serine + Acetyl-CoA <=> O-Acetyl-L-serine + CoA (R00586, EC 2.3.1.30). Catalysed by serine O-acetyltransferase: PAGK_1694.
- Hydrogen sulfide + O-Acetyl-L-serine <=> Acetate + L-Cysteine. O-Acetyl-L-serine + Hydrogen sulfide <=> L-Cysteine + Acetate (R00897, EC 2.5.1.47). Catalysed by cysteine synthase: PAGK_1191.
- L-Serine <=> 5,10-Methylenetetrahydromethanopterin. L-Serine + 5,6,7,8-Tetrahydromethanopterin <=> 5,10-Methylenetetrahydromethanopterin + Glycine + H2O (R09099, EC 2.1.2.1). Catalysed by glycine hydroxymethyltransferase: PAGK_0389.
- 2-Phospho-D-glycerate <=> 3-Phospho-D-glycerate (R01518, EC 5.4.2.11). Catalysed by 2,3-bisphosphoglycerate-dependent phosphoglycerate mutase: PAGK_0384, PAGK_1324; 2,3-bisphosphoglycerate-dependent phosphoglycerate mutase: PAGK_0431.
- alpha-D-Glucose 6-phosphate <=> beta-D-Fructose 6-phosphate (R02740, EC 5.3.1.9). Catalysed by glucose-6-phosphate isomerase: PAGK_2030.
- Maleylpyruvate <=> 3-Fumarylpyruvate (R03868, EC 5.2.1.4). Catalysed by maleylpyruvate isomerase: PAGK_1327.
- L-Aspartate 4-semialdehyde <=> (2S,4S)-4-Hydroxy-2,3,4,5-tetrahydrodipicolinate. L-Aspartate 4-semialdehyde + Pyruvate <=> (2S,4S)-4-Hydroxy-2,3,4,5-tetrahydrodipicolinate + H2O (R10147, EC 4.3.3.7). Catalysed by 4-hydroxy-tetrahydrodipicolinate synthase: PAGK_1487, PAGK_1911.
- Ammonia <=> L-Glutamine. ATP + L-Glutamate + Ammonia <=> ADP + Orthophosphate + L-Glutamine (R00253, EC 6.3.1.2). Catalysed by glutamine synthetase: PAGK_1457, PAGK_1464.
- Dimethyl sulfide <=> Dimethyl sulfoxide. Dimethyl sulfide + Menaquinone + H2O <=> Dimethyl sulfoxide + Menaquinol (R09501, EC 1.8.5.3). Catalysed by anaerobic dimethyl sulfoxide reductase subunit A: PAGK_0535; anaerobic dimethyl sulfoxide reductase subunit B: PAGK_0534.
- Carbamoyl phosphate <=> Ammonia + CO2. ATP + Ammonia + HCO3- <=> ADP + Carbamoyl phosphate + H2O (R00150, EC 2.7.2.2). Catalysed by carbamate kinase: PAGK_1545.
- D-Glucose 1-phosphate <=> UDP-glucose. UTP + D-Glucose 1-phosphate <=> Diphosphate + UDP-glucose (R00289, EC 2.7.7.9). Catalysed by UTP--glucose-1-phosphate uridylyltransferase: PAGK_0506.
- O-Phospho-L-serine <=> L-Serine. O-Phospho-L-serine + H2O <=> L-Serine + Orthophosphate (R00582, EC 3.1.3.3). Catalysed by phosphoserine phosphatase: PAGK_1963.
- Ethanol <=> Acetaldehyde. Ethanol + NADP+ <=> Acetaldehyde + NADPH + H+ (R00746, EC 1.1.1.2). Catalysed by alcohol dehydrogenase (NADP+): PAGK_1080.
- Ethanol <=> Acetaldehyde. Ethanol + NAD+ <=> Acetaldehyde + NADH + H+ (R00754, EC 1.1.1.1). Catalysed by alcohol dehydrogenase, propanol-preferring: PAGK_0559.
- D-Fructose 1-phosphate <=> Glycerone phosphate. D-Fructose 1-phosphate <=> Glycerone phosphate + D-Glyceraldehyde (R02568, EC 4.1.2.13). Catalysed by fructose-bisphosphate aldolase, class I: PAGK_1936; fructose-bisphosphate aldolase, class II: PAGK_1924.
- alpha-D-Glucose <=> beta-D-Glucose (R01602, EC 5.1.3.3). Catalysed by aldose 1-epimerase: PAGK_1138.
- beta-D-Glucose <=> beta-D-Glucose 6-phosphate. ATP + beta-D-Glucose <=> ADP + beta-D-Glucose 6-phosphate (R01600, EC 2.7.1.2). Catalysed by glucokinase: PAGK_1405.
- beta-D-Glucose <=> beta-D-Glucose 6-phosphate. Polyphosphate + beta-D-Glucose <=> Polyphosphate + beta-D-Glucose 6-phosphate (R02187, EC 2.7.1.63). Catalysed by polyphosphate glucokinase: PAGK_2018.
- alpha-D-Glucose <=> alpha-D-Glucose 6-phosphate. ATP + alpha-D-Glucose <=> ADP + alpha-D-Glucose 6-phosphate (R01786, EC 2.7.1.2). Catalysed by glucokinase: PAGK_1405.
- alpha-D-Glucose <=> alpha-D-Glucose 6-phosphate. Polyphosphate + alpha-D-Glucose <=> Polyphosphate + alpha-D-Glucose 6-phosphate (R02189, EC 2.7.1.63). Catalysed by polyphosphate glucokinase: PAGK_2018.
- D-Glucose 1-phosphate <=> alpha-D-Glucose 6-phosphate (R00959, EC 5.4.2.2). Catalysed by phosphoglucomutase: PAGK_1048.
- myo-Inositol <=> 2,4,6/3,5-Pentahydroxycyclohexanone. myo-Inositol + NAD+ <=> 2,4,6/3,5-Pentahydroxycyclohexanone + NADH + H+ (R01183, EC 1.1.1.18). Catalysed by myo-inositol 2-dehydrogenase / D-chiro-inositol 1-dehydrogenase: PAGK_0486.
- 2,4,6/3,5-Pentahydroxycyclohexanone <=> 3D-3,5/4-Trihydroxycyclohexane-1,2-dione. 2,4,6/3,5-Pentahydroxycyclohexanone <=> 3D-3,5/4-Trihydroxycyclohexane-1,2-dione + H2O (R02782, EC 4.2.1.44). Catalysed by inosose dehydratase: PAGK_0485.
- 3D-3,5/4-Trihydroxycyclohexane-1,2-dione <=> 5-Deoxy-D-glucuronate. 3D-3,5/4-Trihydroxycyclohexane-1,2-dione + H2O <=> 5-Deoxy-D-glucuronate (R08603, EC 3.7.1.22). Catalysed by 3D-(3,5/4)-trihydroxycyclohexane-1,2-dione acylhydrolase (decyclizing): PAGK_0476.
- 5-Deoxy-D-glucuronate <=> 2-Deoxy-5-keto-D-gluconic acid (R08503, EC 5.3.1.30). Catalysed by 5-deoxy-glucuronate isomerase: PAGK_0475.
- 2-Deoxy-5-keto-D-gluconic acid <=> 2-Deoxy-5-keto-D-gluconic acid 6-phosphate. 2-Deoxy-5-keto-D-gluconic acid + ATP <=> 2-Deoxy-5-keto-D-gluconic acid 6-phosphate + ADP (R05661, EC 2.7.1.92). Catalysed by 5-dehydro-2-deoxygluconokinase: PAGK_0473.
- D-Glucuronate <=> D-Fructuronate (R01482, EC 5.3.1.12). Catalysed by glucuronate isomerase: PAGK_2237.
- L-Homoserine <=> O-Phospho-L-homoserine. ATP + L-Homoserine <=> ADP + O-Phospho-L-homoserine (R01771, EC 2.7.1.39). Catalysed by homoserine kinase: PAGK_0899.
- O-Phospho-L-homoserine <=> L-Threonine. O-Phospho-L-homoserine + H2O <=> L-Threonine + Orthophosphate (R01466, EC 4.2.3.1). Catalysed by threonine synthase: PAGK_0898.
- L-Homoserine <=> L-Aspartate 4-semialdehyde. L-Homoserine + NAD+ <=> L-Aspartate 4-semialdehyde + NADH + H+ (R01773, EC 1.1.1.3). Catalysed by homoserine dehydrogenase: PAGK_0897.
- L-Homoserine <=> L-Aspartate 4-semialdehyde. L-Homoserine + NADP+ <=> L-Aspartate 4-semialdehyde + NADPH + H+ (R01775, EC 1.1.1.3). Catalysed by homoserine dehydrogenase: PAGK_0897.
- (S)-Lactate <=> Pyruvate. (S)-Lactate + NAD+ <=> Pyruvate + NADH + H+ (R00703, EC 1.1.1.27). Catalysed by L-lactate dehydrogenase: PAGK_0011, PAGK_1262, PAGK_1868.
- D-Mannonate <=> D-Fructuronate. D-Mannonate + NAD+ <=> D-Fructuronate + NADH + H+ (R02454, EC 1.1.1.57). Catalysed by fructuronate reductase: PAGK_2236.
- N-Succinyl-LL-2,6-diaminoheptanedioate <=> LL-2,6-Diaminoheptanedioate. N-Succinyl-LL-2,6-diaminoheptanedioate + H2O <=> Succinate + LL-2,6-Diaminoheptanedioate (R02734, EC 3.5.1.18). Catalysed by succinyl-diaminopimelate desuccinylase: PAGK_1493.
- LL-2,6-Diaminoheptanedioate <=> meso-2,6-Diaminoheptanedioate (R02735, EC 5.1.1.7). Catalysed by diaminopimelate epimerase: PAGK_1133.
- meso-2,6-Diaminoheptanedioate <=> L-Lysine. meso-2,6-Diaminoheptanedioate <=> L-Lysine + CO2 (R00451, EC 4.1.1.20). Catalysed by diaminopimelate decarboxylase: PAGK_0896.
- L-Fucose <=> L-Fuculose (R03163, EC 5.3.1.25, 5.3.1.3). Catalysed by L-fucose/D-arabinose isomerase: PAGK_1519.
- D-Fructose <=> D-Fructose 1-phosphate. Protein N(pi)-phospho-L-histidine + D-Fructose <=> Protein histidine + D-Fructose 1-phosphate (R03232, EC 2.7.1.202). Catalysed by fructose PTS system EIIA component: PAGK_2136; fructose PTS system EIIBC or EIIC component: PAGK_0147.
- D-Allose 6-phosphate <=> D-Allulose 6-phosphate (R09030, EC 5.3.1.6). Catalysed by ribose 5-phosphate isomerase B: PAGK_0595, PAGK_2232.
- O-Phospho-L-serine <=> 3-Phosphonooxypyruvate. O-Phospho-L-serine + 2-Oxoglutarate <=> 3-Phosphonooxypyruvate + L-Glutamate (R04173, EC 2.6.1.52). Catalysed by phosphoserine aminotransferase: PAGK_0500.
- 2,3,4,5-Tetrahydrodipicolinate <=> (2S,4S)-4-Hydroxy-2,3,4,5-tetrahydrodipicolinate. 2,3,4,5-Tetrahydrodipicolinate + NAD+ + H2O <=> (2S,4S)-4-Hydroxy-2,3,4,5-tetrahydrodipicolinate + NADH + H+ (R04198, EC 1.17.1.8). Catalysed by 4-hydroxy-tetrahydrodipicolinate reductase: PAGK_0707.
- 2,3,4,5-Tetrahydrodipicolinate <=> (2S,4S)-4-Hydroxy-2,3,4,5-tetrahydrodipicolinate. 2,3,4,5-Tetrahydrodipicolinate + NADP+ + H2O <=> (2S,4S)-4-Hydroxy-2,3,4,5-tetrahydrodipicolinate + NADPH + H+ (R04199, EC 1.17.1.8). Catalysed by 4-hydroxy-tetrahydrodipicolinate reductase: PAGK_0707.
- 2,3,4,5-Tetrahydrodipicolinate <=> N-Succinyl-2-L-amino-6-oxoheptanedioate. Succinyl-CoA + 2,3,4,5-Tetrahydrodipicolinate + H2O <=> CoA + N-Succinyl-2-L-amino-6-oxoheptanedioate (R04365, EC 2.3.1.117). Catalysed by 2,3,4,5-tetrahydropyridine-2,6-dicarboxylate N-succinyltransferase: PAGK_1499.
- N-Succinyl-LL-2,6-diaminoheptanedioate <=> N-Succinyl-2-L-amino-6-oxoheptanedioate. N-Succinyl-LL-2,6-diaminoheptanedioate + 2-Oxoglutarate <=> N-Succinyl-2-L-amino-6-oxoheptanedioate + L-Glutamate (R04475, EC 2.6.1.17). Catalysed by acetylornithine/N-succinyldiaminopimelate aminotransferase: PAGK_0834.
- trans-3-Chloro-2-propene-1-ol <=> trans-3-Chloroallyl aldehyde. trans-3-Chloro-2-propene-1-ol + NAD+ <=> trans-3-Chloroallyl aldehyde + NADH + H+ (R05233, EC 1.1.1.1). Catalysed by alcohol dehydrogenase, propanol-preferring: PAGK_0559.
- cis-3-Chloro-2-propene-1-ol <=> cis-3-Chloroallyl aldehyde. cis-3-Chloro-2-propene-1-ol + NAD+ <=> cis-3-Chloroallyl aldehyde + NADH + H+ (R05234, EC 1.1.1.1). Catalysed by alcohol dehydrogenase, propanol-preferring: PAGK_0559.
- Phenylpropanoate <=> trans-Cinnamate. Phenylpropanoate + NAD+ <=> trans-Cinnamate + NADH + H+ (R02252, EC 1.3.1.31). Catalysed by 2-enoate reductase: PAGK_0638.
- Phenylpropanoate <=> cis-3-(Carboxy-ethyl)-3,5-cyclo-hexadiene-1,2-diol. Phenylpropanoate + Oxygen + NADH + H+ <=> cis-3-(Carboxy-ethyl)-3,5-cyclo-hexadiene-1,2-diol + NAD+ (R06782, EC 1.14.12.19). Catalysed by 3-phenylpropionate/trans-cinnamate dioxygenase ferredoxin component: PAGK_0633.
- D-Mannonate <=> 2-Dehydro-3-deoxy-D-gluconate. D-Mannonate <=> 2-Dehydro-3-deoxy-D-gluconate + H2O (R05606, EC 4.2.1.8). Catalysed by mannonate dehydratase: PAGK_2235.
- 1-Hydroxymethylnaphthalene <=> 1-Naphthaldehyde. 1-Hydroxymethylnaphthalene + NAD+ <=> 1-Naphthaldehyde + NADH + H+ (R06917, EC 1.1.1.1). Catalysed by alcohol dehydrogenase, propanol-preferring: PAGK_0559.
- (2-Naphthyl)methanol <=> 2-Naphthaldehyde. (2-Naphthyl)methanol + NAD+ <=> 2-Naphthaldehyde + NADH + H+ (R06927, EC 1.1.1.1). Catalysed by alcohol dehydrogenase, propanol-preferring: PAGK_0559.
- 1D-chiro-Inositol <=> 1-Keto-D-chiro-inositol. 1D-chiro-Inositol + NAD+ <=> 1-Keto-D-chiro-inositol + NADH + H+ (R09951, EC 1.1.1.369). Catalysed by myo-inositol 2-dehydrogenase / D-chiro-inositol 1-dehydrogenase: PAGK_0486.

Modules complete in this genome
- Pentose phosphate pathway (Pentose phosphate cycle) (M00004)
- Pentose phosphate pathway, oxidative phase, glucose-6P => ribulose-5P (M00006)
- Pentose phosphate pathway, non-oxidative phase, fructose-6P => ribose-5P (M00007)
